iMS837_modified (MSBIDynamics/SE7942_beta_hydroxyaspartate_GEM): Membrane Lipid Metabolism
Organism: Synechococcus elongatus PCC 7942 = FACHB-805
4 reactions and 6 genes.
The model file names no subsystems; reactions are grouped by the subsystem or pathway that their identifiers have in BiGG, VMH, KEGG or MetaCyc, so a group may be only a fragment of its pathway.

1. Acetyl-CoA ACP transacylase, EC 2.3.1.-, 2.3.1.179, 2.3.1.180, 2.3.1.38, 2.3.1.41, 2.3.1.85, 2.3.1.86
   Acyl-carrier protein + Acetyl-CoA -> Acetyl-[acyl-carrier protein] + CoA  (cytosol)
   Genes: Synpcc7942_1455

2. Acetyl-CoA carboxylase, EC 6.4.1.2
   Acetyl-CoA + ATP + HCO3- -> ADP + H+ + Malonyl-CoA + Orthophosphate  (cytosol)
   Genes: Synpcc7942_1379 and Synpcc7942_1595 and Synpcc7942_1956 and Synpcc7942_2564

3. Malonyl-CoA-ACP transacylase, EC 2.3.1.-, 2.3.1.0, 2.3.1.39, 2.3.1.85, 2.3.1.86
   Acyl-carrier protein + Malonyl-CoA + H+ -> CoA + Malonyl-[acyl-carrier protein]  (cytosol)
   Genes: Synpcc7942_1456

4. Beta-ketoacyl-ACP synthase (2), EC 2.3.1.180
   Acetyl-CoA + Malonyl-[acyl-carrier protein] -> Acetoacetyl-[acp] + CO2 + CoA  (cytosol)
   Genes: Synpcc7942_1455